RAW264_7_without metabolites (mabouelkheirdepauw/modelwithoutmetabolites): Citric Acid Cycle
Organism: Mus musculus
16 reactions and 26 genes.

- ATP + Citrate + CoA => Acetyl-CoA + ADP + Oxaloacetate + Phosphate in the cytoplasm. ATP-Citrate lyase (EC 2.3.3.8, 4.1.3.6), encoded by (Acly) or (Acly).
- L-Malate + NAD+ <=> H+ + NADH + Oxaloacetate in the cytoplasm. Malate dehydrogenase (EC 1.1.1.299, 1.1.1.37), encoded by (Mdh1b) or (Mdh1).
- Citrate <=> Isocitrate in the cytoplasm. Aconitate hydratase (EC 4.2.1.3), encoded by (Ireb2) or (Aco1).
- Isocitrate + NADP+ => 2-Oxoglutarate + CO2 + NADPH in the cytoplasm. ICDHy, encoded by Idh1.
- Citrate => Acetate + Oxaloacetate in the cytoplasm. Citrate lyase (EC 4.1.3.6), encoded by (Clybl) or (Clybl).
- Fumarate + H2O <=> L-Malate in the cytoplasm. Fumarase (EC 4.2.1.2), encoded by Fh1.
- FAD + Succinate <=> FADH2 + Fumarate in the mitochondrion. Succinate dehydrogenase (EC 1.3.5.1), encoded by Sdha and Sdhd and Sdhc and Sdhb.
- Fumarate + H2O <=> L-Malate in the mitochondrion. Fumarase  mitochondrial (EC 4.2.1.2), encoded by Fh1.
- L-Malate + NAD+ <=> H+ + NADH + Oxaloacetate in the mitochondrion. Malate dehydrogenase  mitochondrial (EC 1.1.1.299, 1.1.1.37), encoded by Mdh2.
- Acetyl-CoA + H2O + Oxaloacetate => Citrate + CoA + H+ in the mitochondrion. Citrate synthase (EC 2.3.3.1, 2.3.3.16, 2.3.3.3), encoded by (Cs) or (Cs).
- Citrate <=> Isocitrate in the mitochondrion. Aconitate hydratase (EC 4.2.1.3), encoded by Aco2.
- Isocitrate + NAD+ => 2-Oxoglutarate + CO2 + NADH in the mitochondrion. Isocitrate dehydrogenase  NAD (EC 1.1.1.286, 1.1.1.41), encoded by (Idh3g and Idh3b and Idh3a) or (Idh3b and Idh3g and Idh3a) or (Idh3b and Idh3g and Idh3a) or (Idh3b and Idh3g and Idh3a) or (Idh3g and Idh3a and Idh3b) or (Idh3g and Idh3a and Idh3b).
- 2-Oxoglutarate + CoA + NAD+ => CO2 + NADH + Succinyl-CoA in the mitochondrion. 2-oxoglutarate dehydrogenase (EC 1.2.1.52, 1.2.4.2, 1.8.1.4), encoded by (Ogdh) and (Dld and Pdhx) and (Dlst) or (Ogdh) and (Dld and Pdhx) and (Dlst).
- CoA + GTP + Succinate <=> GDP + Phosphate + Succinyl-CoA in the mitochondrion. Succinyl-CoA ligase (GDP-forming) (EC 6.2.1.4), encoded by Suclg1 and Suclg2.
- ATP + CoA + Succinate <=> ADP + Phosphate + Succinyl-CoA in the mitochondrion. Succinate  CoA ligase  ADP forming (EC 6.2.1.5), encoded by Suclg1 and Sucla2.
- Isocitrate + NADP+ <=> 2-Oxoglutarate + CO2 + NADPH in the mitochondrion. ICDHyrm, encoded by Idh2.

Genes: Acly, Ireb2, Aco1, Aco2, Ogdh, Dld, Pdhx, Dlst, Clybl, Cs, Fh1, Idh3g, Idh3b, Idh3a, Idh1, Idh2, Mdh1b, Mdh1, Mdh2, Sdha, Sdhd, Sdhc, Sdhb, Suclg1, Suclg2, Sucla2